One subsystem of EMBL GEMs Streptococcus pyogenes M1 GAS SF370, a genome-scale metabolic model of Streptococcus pyogenes M1 GAS SF370: 9 reactions.
The model file names no subsystems; reactions are grouped by the subsystem or pathway that their identifiers have in BiGG, VMH, KEGG or MetaCyc, so a group may be only a fragment of its pathway.

1. FASm220
   3 H+ + (S)-Methylmalonyl-CoA + 2 NADPH + Arachidic acid → CO2 + CoA + H2O + 2 NADP+ + Methyl behenic acid  (cytosol)

2. FASm240
   3 H+ + (S)-Methylmalonyl-CoA + 2 NADPH + Methyl behenic acid → CO2 + CoA + H2O + 2 NADP+ + Dimethyl lignoceric acid  (cytosol)

3. FASm260
   3 H+ + (S)-Methylmalonyl-CoA + 2 NADPH + Dimethyl lignoceric acid → CO2 + CoA + H2O + 2 NADP+ + Tri-methyl hexacosanoate  (cytosol)

4. FASm280
   3 H+ + (S)-Methylmalonyl-CoA + 2 NADPH + Tri-methyl hexacosanoate → CO2 + CoA + H2O + 2 NADP+ + Tetra-methyl octacosanoate  (cytosol)

5. PDIMAS
   2 H+ + 2 Tetra-methyl octacosanoate + Phthiocerol A → 2 H2O + Phthiocerol dimycocerosate A (Mtb)  (cytosol)

6. PREPTHS
   14 H+ + 2 Malonyl-CoA + 2 (S)-Methylmalonyl-CoA + 10 NADPH + Eicosanoyl-ACP (n-C20:0) → 2 CO2 + 4 CoA + 5 H2O + 10 NADP+ + Phthiocerol precursor bound ACP  (cytosol)

7. PREPHACPH
   H2O + Phthiocerol precursor bound ACP → Acyl carrier protein + H+ + Phthiocerol precursor  (cytosol)

8. PHTHDLS
   H+ + Phthiocerol precursor → CO2 + Phthiodolone  (cytosol)

9. PHTHS
   S-Adenosyl-L-methionine + NADPH + Phthiodolone → S-Adenosyl-L-homocysteine + NADP+ + Phthiocerol A  (cytosol)

Subsystem: Membrane Metabolism